De Novo Triacylglycerol Biosynthesis TG(20:0/24:0/24:0) (SMP0019000, PW019875)

Organism: Homo sapiens
Category: Metabolite Pathway / Metabolic

Description
A triglyceride (TG, triacylglycerol, TAG, or triacylglyceride) is an ester derived from glycerol and three fatty acids. Triglycerides are the main constituents of body fat in humans and other animals, as well as vegetable fat. They are also present in the blood to enable the bidirectional transference of adipose fat and blood glucose from the liver, and are a major component of human skin oils. (Wikipedia) De novo biosynthesis of triglycerides is also known as the phosphatidic acid pathway, and it is mainly associated with the liver and adipose tissue. All membrane-localized enzymes are coloured dark green in the image. First, dihydroxyacetone phosphate (or glycerone phosphate) from glycolysis is used by the cytosolic enzyme glycerol-3-phosphate dehydrogenase [NAD(+)] to synthesize sn-glycerol 3-phosphate. Second, the mitochondrial outer membrane enzyme glycerol-3-phosphate acyltransferase esterifies an acyl-group to the sn-1 position of sn-glycerol 3-phosphate to form 1-acyl-sn-glycerol 3-phosphate (lysophosphatidic acid or LPA). The next three steps are localized to the endoplasmic reticulum membrane. The enzyme 1-acyl-sn-glycerol-3-phosphate acyltransferase converts LPA into phosphatidic acid (1,2-diacyl-sn-glycerol 3-phosphate) by esterifying an acyl-group to the sn-2 position of the glycerol backbone. Next, magnesium-dependent phosphatidate phosphatase catalyzes the conversion of phosphatidic acid into diacylglycerol. Last, the enzyme diacylglycerol O-acyltransferase synthesizes triacylglycerol from diacylglycerol and a fatty acyl-CoA.

Proteins
Glycerol-3-phosphate acyltransferase 1, mitochondrial (GPAM, Q9HCL2); Glycerol-3-phosphate dehydrogenase [NAD(+)], cytoplasmic (GPD1, P21695); 1-acyl-sn-glycerol-3-phosphate acyltransferase alpha (AGPAT1, Q99943); Diacylglycerol O-acyltransferase 1 (DGAT1, O75907); Phosphatidate phosphatase LPIN1 (LPIN1, Q14693)

Metabolites
Coenzyme A; DG(20:0/24:0/0:0); Dihydroxyacetone phosphate; Eicosanoyl-CoA; Glycerol 3-phosphate; Hydrogen Ion; LPA(20:0/0:0); NAD; NADH; PA(20:0/24:0); Phosphate; TG(20:0/24:0/24:0); Tetracosanoyl-CoA; Water

Reactions
1. NADH + Dihydroxyacetone phosphate + Hydrogen Ion => NAD + Glycerol 3-phosphate; enzyme: Glycerol-3-phosphate dehydrogenase [NAD(+)], cytoplasmic (GPD1)
2. Eicosanoyl-CoA + Glycerol 3-phosphate => Coenzyme A + LPA(20:0/0:0); enzyme: Glycerol-3-phosphate acyltransferase 1, mitochondrial (GPAM)
3. Tetracosanoyl-CoA + LPA(20:0/0:0) => Coenzyme A + PA(20:0/24:0); enzyme: 1-acyl-sn-glycerol-3-phosphate acyltransferase alpha (AGPAT1)
4. Water + PA(20:0/24:0) => DG(20:0/24:0/0:0) + Phosphate; enzyme: Phosphatidate phosphatase LPIN1 (LPIN1)
5. Tetracosanoyl-CoA + DG(20:0/24:0/0:0) => Coenzyme A + TG(20:0/24:0/24:0); enzyme: Diacylglycerol O-acyltransferase 1 (DGAT1)

Linked pathways
Glycolysis via Dihydroxyacetone phosphate

References
PMID 18238778, PMID 21873652, PMID 16214399, PMID 8944226, PMID 24549054, PMID 7772607, PMID 14702039, PMID 17974005